One subsystem of D2R05 (sirno/niche_expansion_data), a genome-scale metabolic model of an organism or community that the file does not name: 21 reactions and 22 genes.
The model file names no subsystems; reactions are grouped by the subsystem or pathway that their identifiers have in BiGG, VMH, KEGG or MetaCyc, so a group may be only a fragment of its pathway.

1. 3-deoxy-D-arabino-heptulosonate 7-phosphate synthetase, EC 2.5.1.54
   D-Erythrose 4-phosphate + H2O + Phosphoenolpyruvate → 2-Dehydro-3-deoxy-D-arabino-heptonate 7-phosphate + Phosphate  (cytosol)
   Genes: SEED_fig_6666666_289148_peg_386 or SEED_fig_6666666_289148_peg_487

2. 3-dehydroquinate synthase, EC 4.2.3.4
   2-Dehydro-3-deoxy-D-arabino-heptonate 7-phosphate → 3-Dehydroquinate + Phosphate  (cytosol)
   Genes: SEED_fig_6666666_289148_peg_993

3. 3-dehydroquinate dehydratase, irreversible, EC 4.2.1.10
   3-Dehydroquinate → 3-Dehydroshikimate + H2O  (cytosol)
   Genes: SEED_fig_6666666_289148_peg_1764

4. Shikimate dehydrogenase, EC 1.1.1.282
   3-Dehydroshikimate + H+ + NADPH ⇌ NADP+ + Shikimate  (cytosol)
   Genes: SEED_fig_6666666_289148_peg_2583

5. Shikimate kinase, EC 2.7.1.71
   ATP + Shikimate → ADP + H+ + Shikimate 5-phosphate  (cytosol)
   Genes: SEED_fig_6666666_289148_peg_992

6. 3-phosphoshikimate 1-carboxyvinyltransferase, EC 2.5.1.19
   Phosphoenolpyruvate + Shikimate 5-phosphate ⇌ 5-O-(1-Carboxyvinyl)-3-phosphoshikimate + Phosphate  (cytosol)
   Genes: SEED_fig_6666666_289148_peg_3956

7. Chorismate synthase, EC 4.2.3.5
   5-O-(1-Carboxyvinyl)-3-phosphoshikimate → Chorismate + Phosphate  (cytosol)
   Genes: SEED_fig_6666666_289148_peg_3377

8. Anthranilate synthase, EC 4.1.3.27
   Chorismate + L-Glutamine → Anthranilate + L-Glutamate + H+ + Pyruvate  (cytosol)
   Genes: SEED_fig_6666666_289148_peg_1002 or SEED_fig_6666666_289148_peg_3015 or SEED_fig_6666666_289148_peg_542 or (SEED_fig_6666666_289148_peg_542 and SEED_fig_6666666_289148_peg_544)

9. Anthranilate phosphoribosyltransferase, EC 2.4.2.18
   Anthranilate + 5-Phospho-alpha-D-ribose 1-diphosphate → Diphosphate + N-(5-Phospho-D-ribosyl)anthranilate  (cytosol)
   Genes: SEED_fig_6666666_289148_peg_1831 or SEED_fig_6666666_289148_peg_542

10. Phosphoribosylanthranilate isomerase (irreversible), EC 5.3.1.24
   N-(5-Phospho-D-ribosyl)anthranilate → 1-(2-Carboxyphenylamino)-1-deoxy-D-ribulose 5-phosphate  (cytosol)
   Genes: SEED_fig_6666666_289148_peg_541

11. Indole-3-glycerol-phosphate synthase, EC 4.1.1.48
   1-(2-Carboxyphenylamino)-1-deoxy-D-ribulose 5-phosphate + H+ → C'-(3-Indolyl)-glycerol 3-phosphate + CO2 + H2O  (cytosol)
   Genes: SEED_fig_6666666_289148_peg_541

12. Tryptophan synthase (indoleglycerol phosphate), EC 4.2.1.20
   C'-(3-Indolyl)-glycerol 3-phosphate + L-Serine → Glyceraldehyde 3-phosphate + H2O + L-Tryptophan  (cytosol)
   Genes: SEED_fig_6666666_289148_peg_539 and SEED_fig_6666666_289148_peg_540

13. Tryptophan synthase (indoleglycerol phosphate), EC 4.2.1.20
   C'-(3-Indolyl)-glycerol 3-phosphate → Glyceraldehyde 3-phosphate + Indole  (cytosol)
   Genes: SEED_fig_6666666_289148_peg_539 and SEED_fig_6666666_289148_peg_540

14. Tryptophan synthase (indole), EC 4.2.1.20
   Indole + L-Serine → H2O + L-Tryptophan  (cytosol)
   Genes: SEED_fig_6666666_289148_peg_539 and SEED_fig_6666666_289148_peg_540

15. Phenylalanine transaminase, EC 2.6.1.9
   2-Oxoglutarate + L-Phenylalanine ⇌ L-Glutamate + Phenylpyruvate  (cytosol)
   Genes: SEED_fig_6666666_289148_peg_2274 or SEED_fig_6666666_289148_peg_3761 or SEED_fig_6666666_289148_peg_4117

16. Tyrosine transaminase, EC 2.6.1.1, 2.6.1.5, 2.6.1.57
   2-Oxoglutarate + L-Tyrosine ⇌ 3-(4-Hydroxyphenyl)pyruvate + L-Glutamate  (cytosol)
   Genes: SEED_fig_6666666_289148_peg_2274 or SEED_fig_6666666_289148_peg_3761 or SEED_fig_6666666_289148_peg_4117

17. Indolepyruvate ferredoxin oxidoreductase (phenylpyvurate)
   CoA + Phenylpyruvate + Ferredoxin (oxidized form 4:2) ⇌ CO2 + H+ + Phenylacetyl-CoA + Ferredoxin (reduced form 4:2)  (cytosol)

18. Indolepyruvate ferredoxin oxidoreductase
   CoA + Indolepyruvate + Ferredoxin (oxidized form 4:2) ⇌ CO2 + H+ + Ferredoxin (reduced form 4:2) + S-2-(indol-3-yl)acetyl-CoA  (cytosol)

19. Chorismate mutase, EC 5.4.99.5
   Chorismate → Prephenate  (cytosol)
   Genes: SEED_fig_6666666_289148_peg_387 or SEED_fig_6666666_289148_peg_388

20. Prephenate dehydrogenase, EC 1.3.1.12
   NAD+ + Prephenate → 3-(4-Hydroxyphenyl)pyruvate + CO2 + NADH  (cytosol)
   Genes: SEED_fig_6666666_289148_peg_387

21. Prephenate dehydratase, EC 4.2.1.91
   H+ + Prephenate → CO2 + H2O + Phenylpyruvate  (cytosol)
   Genes: SEED_fig_6666666_289148_peg_1967 or SEED_fig_6666666_289148_peg_388

Genes: SEED_fig_6666666_289148_peg_1831, SEED_fig_6666666_289148_peg_542, SEED_fig_6666666_289148_peg_1002, SEED_fig_6666666_289148_peg_3015, SEED_fig_6666666_289148_peg_544, SEED_fig_6666666_289148_peg_387, SEED_fig_6666666_289148_peg_388, SEED_fig_6666666_289148_peg_3377, SEED_fig_6666666_289148_peg_386, SEED_fig_6666666_289148_peg_487, SEED_fig_6666666_289148_peg_993, SEED_fig_6666666_289148_peg_1764, SEED_fig_6666666_289148_peg_541, SEED_fig_6666666_289148_peg_2274, SEED_fig_6666666_289148_peg_3761, SEED_fig_6666666_289148_peg_4117, SEED_fig_6666666_289148_peg_1967, SEED_fig_6666666_289148_peg_3956, SEED_fig_6666666_289148_peg_2583, SEED_fig_6666666_289148_peg_992, SEED_fig_6666666_289148_peg_539, SEED_fig_6666666_289148_peg_540

Subsystem: Tyrosine, Tryptophan, and Phenylalanine Metabolism